One subsystem of iE2348C_1286 (pascalaldo/bigg_models_data), a genome-scale metabolic model of an organism or community that the file does not name: 19 reactions and 19 genes.

1. aspartate kinase, EC 2.7.2.4
   L-Aspartate + ATP <=> ADP + 4-Phospho-L-aspartate  (cytosol)
   Genes: E2348C_0002 or E2348C_4244 or E2348C_4339

2. aspartate-semialdehyde dehydrogenase, EC 1.2.1.11
   L-Aspartate 4-semialdehyde + Nicotinamide adenine dinucleotide phosphate + Phosphate <=> 4-Phospho-L-aspartate + H+ + Nicotinamide adenine dinucleotide phosphate - reduced  (cytosol)
   Genes: E2348C_3679

3. L-allo-threonine dehydrogenase, EC 1.1.1.381
   Nicotinamide adenine dinucleotide phosphate + L-Allo-threonine <=> H+ + Nicotinamide adenine dinucleotide phosphate - reduced + L-2-Amino-3-oxobutanoate  (cytosol)
   Genes: E2348C_1659

4. L-2-amino-3-oxobutanoate decarboxylation (spontaneous), EC 1.1.1.381
   H+ + L-2-Amino-3-oxobutanoate => CO2 + Aminoacetone  (cytosol)
   Genes: none (spontaneous)

5. aminopropanol dehydrogenase reversible, EC 1.1.1.75, 2.3.1.37
   Aminoacetone + H+ + Nicotinamide adenine dinucleotide - reduced <=> Nicotinamide adenine dinucleotide + 1-Aminopropan-2-ol  (cytosol)
   Genes: E2348C_4258

6. homoserine dehydrogenase (NADPH), EC 1.1.1.3
   Nicotinamide adenine dinucleotide phosphate + L-Homoserine <=> H+ + L-Aspartate 4-semialdehyde + Nicotinamide adenine dinucleotide phosphate - reduced  (cytosol)
   Genes: E2348C_4244 or E2348C_0002

7. dihydrodipicolinate synthase
   L-Aspartate 4-semialdehyde + Pyruvate => H+ + 2,3-Dihydrodipicolinate + 2 H2O  (cytosol)
   Genes: E2348C_2715

8. dihydrodipicolinate reductase (NADPH), EC 1.3.1.26
   H+ + 2,3-Dihydrodipicolinate + Nicotinamide adenine dinucleotide phosphate - reduced => 2,3,4,5-Tetrahydrodipicolinate + Nicotinamide adenine dinucleotide phosphate  (cytosol)
   Genes: E2348C_0031

9. tetrahydrodipicolinate succinylase, EC 2.3.1.117
   H2O + 2,3,4,5-Tetrahydrodipicolinate + Succinyl-CoA => N-Succinyl-2-L-amino-6-oxoheptanedioate + Coenzyme A  (cytosol)
   Genes: E2348C_0171

10. succinyldiaminopimelate transaminase, EC 2.6.1.17
   N-Succinyl-LL-2,6-diaminoheptanedioate + 2-Oxoglutarate <=> N-Succinyl-2-L-amino-6-oxoheptanedioate + L-Glutamate  (cytosol)
   Genes: E2348C_3609

11. homoserine kinase, EC 2.7.1.39
   ATP + L-Homoserine => ADP + O-Phospho-L-homoserine + H+  (cytosol)
   Genes: E2348C_0003

12. threonine synthase, EC 4.2.3.1
   H2O + O-Phospho-L-homoserine => Phosphate + L-Threonine  (cytosol)
   Genes: E2348C_0004

13. Threonine aldolase
   L-Threonine => Acetaldehyde + Glycine  (cytosol)
   Genes: E2348C_2828 or E2348C_0867

14. phospho-L-threonine phosphatase (periplasmic), EC 3.1.3
   L-Threonine O-3-phosphate + H2O => L-Threonine + Phosphate  (periplasm)
   Genes: E2348C_4379

15. succinyl-diaminopimelate desuccinylase, EC 3.5.1.18
   H2O + N-Succinyl-LL-2,6-diaminoheptanedioate => LL-2,6-Diaminoheptanedioate + Succinate  (cytosol)
   Genes: E2348C_2708

16. diaminopimelate epimerase, EC 5.1.1.7
   LL-2,6-Diaminoheptanedioate <=> meso-2,6-Diaminoheptanedioate  (cytosol)
   Genes: E2348C_4109

17. diaminopimelate decarboxylase, EC 4.1.1.20
   H+ + meso-2,6-Diaminoheptanedioate => CO2 + L-Lysine  (cytosol)
   Genes: E2348C_3108

18. lysine decarboxylase, EC 4.1.1.18
   H+ + L-Lysine => 1,5-Diaminopentane + CO2  (cytosol)
   Genes: E2348C_0191

19. L-allo-Threonine Aldolase
   L-Allo-threonine => Glycine + Acetaldehyde  (cytosol)
   Genes: E2348C_2828 or E2348C_0867

Subsystem: Threonine and Lysine Metabolism